Lactobacillus taiwanensis strain 609u (Tjmoutinho/Lactobacillus): Reactions with no subsystem (part 2 of 2)
Organism: Lactobacillus taiwanensis
238 reactions and 174 genes.

- ATP + NH3 + Undecaprenyl-diphospho-N-acetylmuramoyl-(N-acetylglucosamine)-L-alanyl-D-glutamyl-L-lysyl-D-alanyl-D-alanine => ADP + Phosphate + H+ + Undecaprenyl-diphospho-N-acetylmuramoyl-(N-acetylglucosamine)-L-alanyl-D-glutaminyl-L-lysyl-D-alanyl-D-alanine in the cytosol. Undecaprenyl-diphospho-N-acetylmuramoyl-(N-acetylglucosamine)- (EC 6.3.1.2), encoded by 508451_._3_._peg_._186.
- H+ + dATP + GMP <=> GDP + dADP in the cytosol. guanylate kinase (GMP:dATP), encoded by 508451_._3_._peg_._2254.
- NAD + 5beta-Cholestane-3alpha,7alpha,26-triol <=> NADH + H+ + 3alpha,7alpha-Dihydroxy-5beta-cholestan-26-al in the cytosol. rxn03282 (EC 1.1.1.1), encoded by 508451_._3_._peg_._1632 or 508451_._3_._peg_._1960 or 508451_._3_._peg_._2352.
- H2O + Brachiose => 2 D-Glucose in the cytosol. Isomaltose 6-alpha-D-glucanohydrolase (EC 3.2.1.10), encoded by 508451_._3_._peg_._1131.
- => RNA transcription in the cytosol. RNA transcription, encoded by 508451_._3_._peg_._1019 and 508451_._3_._peg_._1051 and 508451_._3_._peg_._1052 and 508451_._3_._peg_._1471 and 508451_._3_._peg_._2199 and 508451_._3_._peg_._2230 and 508451_._3_._peg_._732 and 508451_._3_._peg_._806 and 508451_._3_._peg_._807.
- CTP + 1,2-didodecanoyl-sn-glycerol 3-phosphate <=> PPi + H+ + CDP-1,2-didodecanoylglycerol in the cytosol. CDP-diacylglycerol synthetase (n-C12:0) (EC 2.7.7.41), encoded by 508451_._3_._peg_._2204.
- alpha-D-Hexose 1-phosphate <=> alpha-D-Hexose 6-phosphate in the cytosol. alpha-D-Hexose 1-phosphate 1,6-phosphomutase (EC 5.4.2.2), encoded by 508451_._3_._peg_._1128.
- NAD + Formaldehyde + Mycothiol <=> NADH + H+ + S-Formylmycothiol in the cytosol. formaldehyde:NAD+ oxidoreductase (mycothiol-formylating) (EC 1.2.1.-, 1.2.1.66), encoded by 508451_._3_._peg_._1109.
- H2O + Ala-Leu => L-Alanine + L-Leucine in the cytosol. aminopeptidase (EC 3.4.13.18), encoded by 508451_._3_._peg_._1767 or 508451_._3_._peg_._2265.
- 24 CDPglycerol + Diglucosyl-1,2 diisotetradecanoylglycerol <=> 24 CMP + 24 H+ + Isotetradecanoyllipoteichoic acid (n=24), linked, unsubstituted in the cytosol. isotetradecanoyl-lipoteichoic acid synthesis (n=24), linked, unsubstituted (EC 2.7.8.12), encoded by 508451_._3_._peg_._1592.
- 24 ATP + 24 D-Alanine + Isotetradecanoyllipoteichoic acid (n=24), linked, unsubstituted => 24 PPi + 24 AMP + 48 H+ + Isotetradecanoyllipoteichoic acid (n=24), linked, D-alanine substituted in the cytosol. isotetradecanoyl-lipoteichoic acid synthesis (n=24), unlinked, D-alanine substituted, encoded by 508451_._3_._peg_._644.
- 24 UDP-glucose + Isotetradecanoyllipoteichoic acid (n=24), linked, unsubstituted <=> 24 UDP + Isotetradecanoyllipoteichoic acid (n=24), linked, glucose substituted in the cytosol. isotetradecanoyl-lipoteichoic acid synthesis (n=24), linked, glucose substituted (EC 2.4.1.52), encoded by 508451_._3_._peg_._1600.
- NAD + Secondary alcohol <=> NADH + H+ + Ketone in the cytosol. Secondary_alcohol:NAD+ oxidoreductase (EC 1.1.1.1), encoded by 508451_._3_._peg_._1632 or 508451_._3_._peg_._1960 or 508451_._3_._peg_._2352.
- => Protein biosynthesis in the cytosol. Protein biosynthesis, encoded by (508451_._3_._peg_._179 or 508451_._3_._peg_._1936) and 508451_._3_._peg_._1012 and 508451_._3_._peg_._1013 and 508451_._3_._peg_._1018 and 508451_._3_._peg_._1020 and 508451_._3_._peg_._1021 and 508451_._3_._peg_._1022 and 508451_._3_._peg_._1026 and 508451_._3_._peg_._1027 and 508451_._3_._peg_._1028 and 508451_._3_._peg_._1029 and 508451_._3_._peg_._1030 and 508451_._3_._peg_._1031 and 508451_._3_._peg_._1032 and 508451_._3_._peg_._1033 and 508451_._3_._peg_._1034 and 508451_._3_._peg_._1035 and 508451_._3_._peg_._1036 and 508451_._3_._peg_._1037 and 508451_._3_._peg_._1038 and 508451_._3_._peg_._1039 and 508451_._3_._peg_._1040 and 508451_._3_._peg_._1041 and 508451_._3_._peg_._1042 and 508451_._3_._peg_._1043 and 508451_._3_._peg_._1044 and 508451_._3_._peg_._1045 and 508451_._3_._peg_._1046 and 508451_._3_._peg_._1048 and 508451_._3_._peg_._1049 and 508451_._3_._peg_._1054 and 508451_._3_._peg_._1060 and 508451_._3_._peg_._1072 and 508451_._3_._peg_._1140 and 508451_._3_._peg_._1144 and 508451_._3_._peg_._117 and 508451_._3_._peg_._1172 and 508451_._3_._peg_._118 and 508451_._3_._peg_._1473 and 508451_._3_._peg_._1474 and 508451_._3_._peg_._1480 and 508451_._3_._peg_._154 and 508451_._3_._peg_._1547 and 508451_._3_._peg_._1548 and 508451_._3_._peg_._158 and 508451_._3_._peg_._1581 and 508451_._3_._peg_._1582 and 508451_._3_._peg_._1583 and 508451_._3_._peg_._159 and 508451_._3_._peg_._173 and 508451_._3_._peg_._174 and 508451_._3_._peg_._1811 and 508451_._3_._peg_._1868 and 508451_._3_._peg_._1928 and 508451_._3_._peg_._1932 and 508451_._3_._peg_._1947 and 508451_._3_._peg_._1948 and 508451_._3_._peg_._2105 and 508451_._3_._peg_._2209 and 508451_._3_._peg_._2221 and 508451_._3_._peg_._2224 and 508451_._3_._peg_._2244 and 508451_._3_._peg_._2251 and 508451_._3_._peg_._2266 and 508451_._3_._peg_._2267 and 508451_._3_._peg_._2326 and 508451_._3_._peg_._3 and 508451_._3_._peg_._406 and 508451_._3_._peg_._413 and 508451_._3_._peg_._436 and 508451_._3_._peg_._733 and 508451_._3_._peg_._740 and 508451_._3_._peg_._742 and 508451_._3_._peg_._745 and 508451_._3_._peg_._9.
- CTP + 1,2-dihexadec-9-enoyl-sn-glycerol 3-phosphate <=> PPi + H+ + CDP-1,2-dihexadec-9-enoylglycerol in the cytosol. CDP-diacylglycerol synthetase (n-C16:1) (EC 2.7.7.41), encoded by 508451_._3_._peg_._2204.
- CTP + 1,2-dianteisopentadecanoyl-sn-glycerol 3-phosphate <=> PPi + H+ + CDP-1,2-dianteisopentadecanoylglycerol in the cytosol. anteisopentadecanoyl-phosphatidate cytidylyltransferase (EC 2.7.7.41), encoded by 508451_._3_._peg_._2204.
- 5 H2O + Dextrin => 6 D-Glucose in the cytosol. Maltodextrin glucosidase (dextrin), encoded by 508451_._3_._peg_._1131.
- UDP-glucosamine <=> UDP-galactosamine in the cytosol. UDPglucosamine 4-epimerase (EC 5.1.3.16), encoded by 508451_._3_._peg_._1621 or 508451_._3_._peg_._242.
- H2O + Arbutin-6P <=> D-glucose-6-phosphate + Quinol in the cytosol. Arbutin 6-phosphate glucohydrolase (EC 3.2.1.86), encoded by 508451_._3_._peg_._1148 or 508451_._3_._peg_._1154 or 508451_._3_._peg_._1159 or 508451_._3_._peg_._2162.
- H2O + Salicin-6P => D-glucose-6-phosphate + Saligenin in the cytosol. 6-phospho-beta-glucosidase, encoded by 508451_._3_._peg_._1148 or 508451_._3_._peg_._1154 or 508451_._3_._peg_._1159 or 508451_._3_._peg_._2162.
- H2O + 5-Hydroxyisourate => CO2 + H+ + (R)-Allantoin in the cytosol. rxn04132, no gene assigned.
- L-Lactate + Menaquinone 8 => Pyruvate + Menaquinol 8 in the cytosol. L-Lactate dehydrogenase (menaquinone) (EC 1.1.2.3), encoded by 508451_._3_._peg_._1066 or 508451_._3_._peg_._1561 or 508451_._3_._peg_._1606 or 508451_._3_._peg_._689.
- 24 CDPglycerol + Diglucosyl-1,2 dianteisopentadecanoylglycerol <=> 24 CMP + 24 H+ + Anteisopentadecanoyllipoteichoic acid (n=24), linked, unsubstituted in the cytosol. anteisopentadecanoyl-lipoteichoic acid synthesis (n=24), linked, unsubstituted (EC 2.7.8.12), encoded by 508451_._3_._peg_._1592.
- 24 UDP-glucose + Anteisopentadecanoyllipoteichoic acid (n=24), linked, unsubstituted <=> 24 UDP + Anteisopentadecanoyllipoteichoic acid (n=24), linked, glucose substituted in the cytosol. anteisopentadecanoyl-lipoteichoic acid synthesis (n=24), linked, glucose substituted (EC 2.4.1.52), encoded by 508451_._3_._peg_._1600.
- 24 ATP + 24 D-Alanine + Anteisopentadecanoyllipoteichoic acid (n=24), linked, unsubstituted => 24 PPi + 24 AMP + 47 H+ + Anteisopentadecanoyllipoteichoic acid (n=24), linked, D-alanine substituted in the cytosol. anteisopentadecanoyl-lipoteichoic acid synthesis (n=24), unlinked, D-alanine substituted, encoded by 508451_._3_._peg_._644.
- ATP + Protein histidine <=> ADP + H+ + Protein N-pros-phosphohistidine in the cytosol. ATP:protein-L-histidine N(pi)-phosphotransferase (EC 2.7.13.1), encoded by 508451_._3_._peg_._1858 or 508451_._3_._peg_._302.
- CTP + 1,2-dioctadec-11-enoyl-sn-glycerol 3-phosphate <=> PPi + H+ + CDP-1,2-dioctadec-11-enoylglycerol in the cytosol. CDP-diacylglycerol synthetase (n-C18:1) (EC 2.7.7.41), encoded by 508451_._3_._peg_._2204.
- CMP-N-acetylneuraminate + GM2 <=> CMP + H+ + GD2 in the cytosol. rxn06750 (EC 2.4.99.8), encoded by 508451_._3_._peg_._2258.
- CTP + 1,2-dihexadecanoyl-sn-glycerol 3-phosphate <=> PPi + H+ + CDP-1,2-dihexadecanoylglycerol in the cytosol. CDP-diacylglycerol synthetase (n-C16:0) (EC 2.7.7.41), encoded by 508451_._3_._peg_._2204.
- Isopentenyldiphosphate + pendp => PPi + H+ + all-trans-Hexaprenyl diphosphate in the cytosol. PPTT (EC 2.5.1.-, 2.5.1.33), encoded by 508451_._3_._peg_._1937.
- Isopentenyldiphosphate + all-trans-Hexaprenyl diphosphate => PPi + H+ + all-trans-Heptaprenyl diphosphate in the cytosol. trans-hexaprenyltranstransferase (EC 2.5.1.-, 2.5.1.30), encoded by 508451_._3_._peg_._1937.
- Isopentenyldiphosphate + all-trans-Heptaprenyl diphosphate => PPi + H+ + Farnesylfarnesylgeraniol in the cytosol. rxn12008 (EC 2.5.1.-), no gene assigned.
- Protein serine <=> [Protein]-D-serine in the cytosol. [Protein]-L-serine epimerase (EC 5.1.1.16), encoded by 508451_._3_._peg_._1860.
- ADP + ribose-5-phosphate <=> Phosphate + ADPribose in the cytosol. ADP:D-ribose-5-phosphate adenylyltransferase (EC 2.7.7.35), encoded by 508451_._3_._peg_._1602.
- 24 CDPglycerol + Diglucosyl-1,2 diisopentadecanoylglycerol <=> 24 CMP + 24 H+ + Isopentadecanoyllipoteichoic acid (n=24), linked, unsubstituted in the cytosol. isopentadecanoyl-lipoteichoic acid synthesis (n=24), linked, unsubstituted (EC 2.7.8.12), encoded by 508451_._3_._peg_._1592.
- 24 UDP-glucose + Isopentadecanoyllipoteichoic acid (n=24), linked, unsubstituted <=> 24 UDP + Isopentadecanoyllipoteichoic acid (n=24), linked, glucose substituted in the cytosol. isopentadecanoyl-lipoteichoic acid synthesis (n=24), linked, glucose substituted (EC 2.4.1.52), encoded by 508451_._3_._peg_._1600.
- 24 ATP + 24 D-Alanine + Isopentadecanoyllipoteichoic acid (n=24), linked, unsubstituted => 24 PPi + 24 AMP + 48 H+ + Isopentadecanoyllipoteichoic acid (n=24), linked, D-alanine substituted in the cytosol. isopentadecanoyl-lipoteichoic acid synthesis (n=24), unlinked, D-alanine substituted, encoded by 508451_._3_._peg_._644.
- CMP-N-acetylneuraminate + alpha-N-Acetylneuraminyl-2,3-beta-D-galactosyl-R <=> CMP + H+ + alpha-N-Acetylneuraminyl-2,8-alpha-N-acetylneuraminyl-2,3-beta-D- galactosyl-R in the cytosol. CMP-N-acetylneuraminate:alpha-N-acetylneuraminyl-2,3-beta-D-galactoside alpha-2,8-N-acetylneuraminyltransferase (EC 2.4.99.8), encoded by 508451_._3_._peg_._2258.
- 3-Lysolecithin <=> 2-Lysolecithin in the cytosol. Lysolecithin 2,3-acylmutase (EC 5.4.1.1), encoded by 508451_._3_._peg_._284.
- CTP + 1,2-diisopentadecanoyl-sn-glycerol 3-phosphate <=> PPi + H+ + CDP-1,2-diisopentadecanoylglycerol in the cytosol. isopentadecanoyl-phosphatidate cytidylyltransferase (EC 2.7.7.41), encoded by 508451_._3_._peg_._2204.
- NAD + Dihydrolipoamide <=> NADH + H+ + Lipoamide in the cytosol. Dihydrolipoamide:NAD+ oxidoreductase (EC 1.8.1.4), encoded by 508451_._3_._peg_._1620.
- H2O + cellobiose 6-phoshate => D-Glucose + D-glucose-6-phosphate in the cytosol. 6-phospho-beta-D-glucosyl-(1->4)-D-glucose 6-phosphoglucohydrolase (EC 3.2.1.86), encoded by (508451_._3_._peg_._1148 or 508451_._3_._peg_._1154 or 508451_._3_._peg_._1159 or 508451_._3_._peg_._2162) or (508451_._3_._peg_._1148 or 508451_._3_._peg_._1154 or 508451_._3_._peg_._1159 or 508451_._3_._peg_._2162).
- 24 CDPglycerol + Diglucosyl-1,2 dimyristoylglycerol <=> 24 CMP + 24 H+ + Myristoyllipoteichoic acid (n=24), linked, unsubstituted in the cytosol. myristoyl-lipoteichoic acid synthesis (n=24), linked, unsubstituted (EC 2.7.8.12), encoded by 508451_._3_._peg_._1592.
- 24 ATP + 24 D-Alanine + Myristoyllipoteichoic acid (n=24), linked, unsubstituted => 24 PPi + 24 AMP + 50 H+ + Myristoyllipoteichoic acid (n=24), linked, D-alanine substituted in the cytosol. myristoyl-lipoteichoic acid synthesis (n=24), unlinked, D-alanine substituted, encoded by 508451_._3_._peg_._644.
- 24 UDP-glucose + Myristoyllipoteichoic acid (n=24), linked, unsubstituted <=> 24 UDP + Myristoyllipoteichoic acid (n=24), linked, glucose substituted in the cytosol. myristoyl-lipoteichoic acid synthesis (n=24), linked, glucose substituted (EC 2.4.1.52), encoded by 508451_._3_._peg_._1600.
- ATP + NH3 + Undecaprenyl-diphospho-N-acetylmuramoyl--N-acetylglucosamine-L-ala-D-glu-meso-2-6-diaminopimeloyl-D-ala-D-ala => ADP + Phosphate + H+ + Undecaprenyl-diphospho-N-acetylmuramoyl-(N-acetylglucosamine)-L-alanyl-D-glutaminyl-meso-2,6-diaminopimeloyl-D-alanyl-D-alanine in the cytosol. Undecaprenyl-diphospho-N-acetylmuramoyl-(N-acetylglucosamine)- (EC 6.3.1.2), encoded by 508451_._3_._peg_._186.
- 45 CDPglycerol + N-Acetyl-beta-D-mannosaminyl-1,4-N-acetyl-D- glucosaminyldiphosphoundecaprenol <=> 45 CMP + 45 H+ + Prenol-45n teichoic acid in the cytosol. CDP-glycerol:poly(glycerophosphate) glycerophosphotransferase (EC 2.7.8.12), encoded by 508451_._3_._peg_._1592 and 508451_._3_._peg_._1592.
- 45 UDP-glucose + Prenol-45n teichoic acid <=> 45 UDP + Prenol-45n teichoic acid-glucose substituted in the cytosol. Poly(glycerol-phosphate) alpha-glucosyltransferase (EC 2.4.1.52), encoded by 508451_._3_._peg_._1600.
- 45 ATP + 45 D-Alanine + Prenol-45n teichoic acid => 45 PPi + 45 AMP + 90 H+ + Prenol-45n teichoic acid-alanine substituted in the cytosol. D-alanine-poly(phosphoribitol) ligase (EC 6.1.1.13), encoded by 508451_._3_._peg_._644 and 508451_._3_._peg_._646 and 508451_._3_._peg_._647.
- AMP + Triphosphate <=> ADP + PPi in the cytosol. adenylate kinase (Inorganic triphosphate), encoded by 508451_._3_._peg_._1024.
- H2O + 5-Hydroxyisourate => CO2 + H+ + Allantoin in the cytosol. rxn04133, no gene assigned.
- 24 CDPglycerol + Diglucosyl-1,2 dipalmitoylglycerol <=> 24 CMP + 24 H+ + Palmitoyllipoteichoic acid (n=24), linked, unsubstituted in the cytosol. palmitoyl-lipoteichoic acid synthesis (n=24), linked, unsubstituted (EC 2.7.8.12), encoded by 508451_._3_._peg_._1592.
- 24 UDP-glucose + Palmitoyllipoteichoic acid (n=24), linked, unsubstituted <=> 24 UDP + Palmitoyllipoteichoic acid (n=24), linked, glucose substituted in the cytosol. palmitoyl-lipoteichoic acid synthesis (n=24), linked, glucose substituted (EC 2.4.1.52), encoded by 508451_._3_._peg_._1600.
- 24 ATP + 24 D-Alanine + Palmitoyllipoteichoic acid (n=24), linked, unsubstituted => 24 PPi + 24 AMP + 48 H+ + Palmitoyllipoteichoic acid (n=24), linked, D-alanine substituted in the cytosol. palmitoyl-lipoteichoic acid synthesis (n=24), unlinked, D-alanine substituted, encoded by 508451_._3_._peg_._644.
- H2O2 + trdrd => 2 H2O + trdox in the cytosol. hydrogen peroxide reductase (thioredoxin) (EC 1.11.1.-), encoded by Thioredoxin.
- CMP-N-acetylneuraminate + GM1 <=> CMP + H+ + GD1b in the cytosol. rxn06759 (EC 2.4.99.8), encoded by 508451_._3_._peg_._2258.
- CTP + 1,2-ditetradecanoyl-sn-glycerol 3-phosphate <=> PPi + H+ + CDP-1,2-ditetradecanoylglycerol in the cytosol. CDP-diacylglycerol synthetase (n-C14:0) (EC 2.7.7.41), encoded by 508451_._3_._peg_._2204.
- H+ + ocdca + Glycerophosphoglycerol => H2O + 1-Acyl-sn-glycero-3-phosphoglycerol octadecanoyl in the cytosol. Lysophospholipase L1 (2-acylglycerophosphoglycerol, n-C18:0) (periplasm) (EC 3.1.1.5), no gene assigned.
- H+ + ocdca + 1-Acyl-sn-glycero-3-phosphoglycerol octadecanoyl => H2O + Phosphatidylglycerol dioctadecanoyl in the cytosol. Phospholipase A2 (phosphatidylglycerol, n-C18:0) (periplasm) (EC 3.1.1.4), no gene assigned.
- 2 Phosphatidylglycerol dioctadecanoyl => Glycerol + Stearoylcardiolipin (B. subtilis) in the cytosol. stearoyl-cardiolipin synthase, no gene assigned.
- H2O + 30 UDP-glucose + 30 UDP-N-acetyl-D-galactosamine => 30 UDP + 30 H+ + 30 UMP + tcam in the cytosol. TECA4S, no gene assigned.
- O2 + 2-Octaprenyl-6-methoxyphenol => H2O + 2-Octaprenyl-6-methoxy-1,4-benzoquinone in the cytosol. 2-octaprenyl-6-methoxyphenol hydroxylase, no gene assigned.
- O2 + 2 2-Octaprenylphenol => 2 2-Octaprenyl-6-hydroxyphenol in the cytosol. 2-octaprenylphenol hydroxylase, no gene assigned.
- H+ + Glycerophosphoethanolamine + ocdca => H2O + 2-Acyl-sn-glycero-3-phosphoethanolamine (n-C18:0) in the cytosol. Lysophospholipase L2 (2-acylglycerophosphoethanolamine, n-C18:0) (EC 3.1.1.5), no gene assigned.
- H+ + ocdca + 2-Acyl-sn-glycero-3-phosphoethanolamine (n-C18:0) => H2O + phosphatidylethanolamine dioctadecanoyl in the cytosol. Phospholipase A1 (phosphatidylethanolamine, n-C18:0) (periplasm) (EC 3.1.1.32), no gene assigned.
- S-Adenosyl-L-methionine + Phospholipid olefinic fatty acid <=> S-Adenosyl-homocysteine + H+ + Phospholipid methylene fatty acid in the cytosol. S-Adenosyl-L-methionine:unsaturated-phospholipid methyltransferase (methenylating) (EC 2.1.1.16), encoded by 508451_._3_._peg_._794.
- S-Adenosyl-homocysteine + H+ + Menaquinone 7 => S-Adenosyl-L-methionine + 2dmmq7 in the cytosol. S-adenosylmethione:2-demthylmenaquinone methyltransferase (menaquinone 7), no gene assigned.
- NADH + CO2 + PPi + H+ + 2dmmq7 => NAD + 1-4-Dihydroxy-2-naphthoate + all-trans-Heptaprenyl diphosphate in the cytosol. 1,4-dihydroxy-2-naphthoate octaprenyltransferase, no gene assigned.
- 2-Methylbutyryl-CoA + ACP => CoA + H+ + 2-methylbutyryl-ACP in the cytosol. 2-methylbutanoyl-CoA:[acyl-carrier-protein] transferase (EC 2.3.1.0), no gene assigned.
- Malonyl-acyl-carrierprotein- + 2-methylbutyryl-ACP => CO2 + ACP + 4-methyl-3-oxo-hexanoyl-ACP in the cytosol. 4-methyl-3-oxo-hexanoyl-ACP:malonyl-[acyl-carrier-protein] C-acyltransferase (decarboxylating) (EC 2.3.1.0), no gene assigned.
- 8 H2O + 16 NADP + 7 CO2 + 7 ACP + Octadecanoyl-ACP => 16 NADPH + 15 H+ + Acetoacetyl-ACP + 7 Malonyl-acyl-carrierprotein- in the cytosol. Fatty acid biosynthesis (n-C18:0), no gene assigned.
- Malonyl-acyl-carrierprotein- + 10-methyl-dodecanoyl-ACP => CO2 + ACP + 12-methyl-3-oxo-tetra-decanoyl-ACP in the cytosol. 10-methyl-dodecanoyl-ACP:malonyl-[acyl-carrier-protein] C-acyltransferase (decarboxylating) (EC 2.3.1.0), no gene assigned.
- Isovaleryl-CoA + ACP => CoA + H+ + isovaleryl-ACP in the cytosol. 3-methylbutanoyl-CoA:[acyl-carrier-protein] transferase (EC 2.3.1.0), no gene assigned.
- Malonyl-acyl-carrierprotein- + isovaleryl-ACP => CO2 + ACP + 5-methyl-3-oxo-hexanoyl-ACP in the cytosol. 3-methylbutanoyl-ACP:malonyl-[acyl-carrier-protein] C-acyltransferase (decarboxylating) (EC 2.3.1.0), no gene assigned.
- NADPH + H+ + 5-methyl-3-oxo-hexanoyl-ACP => NADP + 5-methyl-3-hydroxy-hexanoyl-ACP in the cytosol. 5-methyl-3-oxo-hexanoyl-ACP:NADP+ oxidoreductase (EC 1.1.1.0), no gene assigned.
- 5-methyl-3-hydroxy-hexanoyl-ACP => H2O + 5-methyl-trans-hex-2-enoyl-ACP in the cytosol. 5-methyl-3-hydroxy-hexanoyl-ACP hydro-lyase (EC 4.2.1.0), no gene assigned.
- NADH + H+ + 5-methyl-trans-hex-2-enoyl-ACP => NAD + 5-methyl-hexanoyl-ACP in the cytosol. 5-methyl-trans-hex-2-enoyl-ACP:NAD+ oxidoreductase (A-specific) (EC 1.3.1.0), no gene assigned.
- Malonyl-acyl-carrierprotein- + 5-methyl-hexanoyl-ACP => CO2 + ACP + 7-methyl-3-oxo-octanoyl-ACP in the cytosol. 5-methyl-hexanoyl-ACP:malonyl-[acyl-carrier-protein] C-acyltransferase (decarboxylating) (EC 2.3.1.0), no gene assigned.
- NADPH + H+ + 7-methyl-3-oxo-octanoyl-ACP => NADP + 7-methyl-3-hydroxy-octanoyl-ACP in the cytosol. 7-methyl-3-oxo-octanoyl-ACP:NADP+ oxidoreductase (EC 1.1.1.0), no gene assigned.
- 7-methyl-3-hydroxy-octanoyl-ACP => H2O + 7-methyl-trans-oct-2-enoyl-ACP in the cytosol. 7-methyl-3-hydroxy-octanoyl-ACP hydro-lyase (EC 4.2.1.0), no gene assigned.
- NADH + H+ + 7-methyl-trans-oct-2-enoyl-ACP => NAD + 7-methyl-octanoyl-ACP in the cytosol. 7-methyl-trans-oct-2-enoyl-ACP:NAD+ oxidoreductase (A-specific) (EC 1.3.1.0), no gene assigned.
- Malonyl-acyl-carrierprotein- + 7-methyl-octanoyl-ACP => CO2 + ACP + 9-methyl-3-oxo-decanoyl-ACP in the cytosol. 7-methyl-octanoyl-ACP:malonyl-[acyl-carrier-protein] C-acyltransferase (decarboxylating) (EC 2.3.1.0), no gene assigned.
- NADPH + H+ + 9-methyl-3-oxo-decanoyl-ACP => NADP + 9-methyl-3-hydroxy-decanoyl-ACP in the cytosol. 9-methyl-3-oxo-decanoyl-ACP:NADP+ oxidoreductase (EC 1.1.1.0), no gene assigned.
- 9-methyl-3-hydroxy-decanoyl-ACP => H2O + 9-methyl-trans-dec-2-enoyl-ACP in the cytosol. 9-methyl-3-hydroxy-decanoyl-ACP hydro-lyase (EC 4.2.1.0), no gene assigned.
- NADH + H+ + 9-methyl-trans-dec-2-enoyl-ACP => NAD + 9-methyl-decanoyl-ACP in the cytosol. 9-methyl-trans-dec-2-enoyl-ACP:NAD+ oxidoreductase (A-specific) (EC 1.3.1.0), no gene assigned.
- Malonyl-acyl-carrierprotein- + 9-methyl-decanoyl-ACP => CO2 + ACP + 11-methyl-3-oxo-dodecanoyl-ACP in the cytosol. 9-methyl-decanoyl-ACP:malonyl-[acyl-carrier-protein] C-acyltransferase (decarboxylating) (EC 2.3.1.0), no gene assigned.
- NADPH + H+ + 11-methyl-3-oxo-dodecanoyl-ACP => NADP + 11-methyl-3-hydroxy-dodecanoyl-ACP in the cytosol. 11-methyl-3-oxo-dodecanoyl-ACP:NADP+ oxidoreductase (EC 1.1.1.0), no gene assigned.
- 11-methyl-3-hydroxy-dodecanoyl-ACP => H2O + 11-methyl-trans-dodec-2-enoyl-ACP in the cytosol. 11-methyl-3-hydroxy-dodecanoyl-ACP hydro-lyase (EC 4.2.1.0), no gene assigned.
- NADH + H+ + 11-methyl-trans-dodec-2-enoyl-ACP => NAD + 11-methyl-dodecanoyl-ACP in the cytosol. 11-methyl-trans-dodec-2-enoyl-ACP:NAD+ oxidoreductase (A-specific) (EC 1.3.1.0), no gene assigned.
- Malonyl-acyl-carrierprotein- + 11-methyl-dodecanoyl-ACP => CO2 + ACP + 13-methyl-3-oxo-tetra-decanoyl-ACP in the cytosol. 11-methyl-dodecanoyl-ACP:malonyl-[acyl-carrier-protein] C-acyltransferase (decarboxylating) (EC 2.3.1.0), no gene assigned.
- NADPH + H+ + 13-methyl-3-oxo-tetra-decanoyl-ACP => NADP + 13-methyl-3-hydroxy-tetra-decanoyl-ACP in the cytosol. 13-methyl-3-oxo-tetra-decanoyl-ACP:NADP+ oxidoreductase (EC 1.1.1.0), no gene assigned.
- 13-methyl-3-hydroxy-tetra-decanoyl-ACP => H2O + 13-methyl-trans-tetra-dec-2-enoyl-ACP in the cytosol. 13-methyl-3-hydroxy-tetra-decanoyl-ACP hydro-lyase (EC 4.2.1.0), no gene assigned.
- NADH + H+ + 13-methyl-trans-tetra-dec-2-enoyl-ACP => NAD + 13-methyl-tetra-decanoyl-ACP in the cytosol. 13-methyl-trans-tetra-dec-2-enoyl-ACP:NAD+ oxidoreductase (A-specific) (EC 1.3.1.0), no gene assigned.
- Malonyl-acyl-carrierprotein- + 13-methyl-tetra-decanoyl-ACP => CO2 + ACP + 15-methyl-3-oxo-hexa-decanoyl-ACP in the cytosol. 13-methyl-tetra-decanoyl-ACP:malonyl-[acyl-carrier-protein] C-acyltransferase (decarboxylating) (EC 2.3.1.0), no gene assigned.
- NADPH + H+ + 15-methyl-3-oxo-hexa-decanoyl-ACP => NADP + 15-methyl-3-hydroxy-hexa-decanoyl-ACP in the cytosol. 15-methyl-3-oxo-hexa-decanoyl-ACP:NADP+ oxidoreductase (EC 1.1.1.0), no gene assigned.
- 15-methyl-3-hydroxy-hexa-decanoyl-ACP => H2O + 15-methyl-trans-hexa-dec-2-enoyl-ACP in the cytosol. 15-methyl-3-hydroxy-hexa-decanoyl-ACP hydro-lyase (EC 4.2.1.0), no gene assigned.
- NADH + H+ + 15-methyl-trans-hexa-dec-2-enoyl-ACP => NAD + 15-methyl-hexa-decanoyl-ACP in the cytosol. 15-methyl-trans-hexa-dec-2-enoyl-ACP:NAD+ oxidoreductase (A-specific) (EC 1.3.1.0), no gene assigned.
- CoA + 2 H+ + 15-methyl-hexa-decanoyl-ACP => fa11coa + ACP in the cytosol. 15-methyl-hexa-decanoyl-ACP:[acyl-carrier-protein] transferase (EC 2.3.1.0), no gene assigned.
- NADPH + H+ + 12-methyl-3-oxo-tetra-decanoyl-ACP => NADP + 12-methyl-3-hydroxy-tetra-decanoyl-ACP in the cytosol. 12-methyl-3-oxo-tetra-decanoyl-ACP:NADP+ oxidoreductase (EC 1.1.1.0), no gene assigned.
- 12-methyl-3-hydroxy-tetra-decanoyl-ACP => H2O + 12-methyl-trans-tetra-dec-2-enoyl-ACP in the cytosol. 12-methyl-3-hydroxy-tetra-decanoyl-ACP hydro-lyase (EC 4.2.1.0), no gene assigned.
- NADH + H+ + 12-methyl-trans-tetra-dec-2-enoyl-ACP => NAD + 12-methyl-tetra-decanoyl-ACP in the cytosol. 12-methyl-trans-tetra-dec-2-enoyl-ACP:NAD+ oxidoreductase (A-specific) (EC 1.3.1.0), no gene assigned.
- Malonyl-acyl-carrierprotein- + 12-methyl-tetra-decanoyl-ACP => CO2 + ACP + 14-methyl-3-oxo-hexa-decanoyl-ACP in the cytosol. 12-methyl-tetra-decanoyl-ACP:malonyl-[acyl-carrier-protein] C-acyltransferase (decarboxylating) (EC 2.3.1.0), no gene assigned.
- NADPH + H+ + 14-methyl-3-oxo-hexa-decanoyl-ACP => NADP + 14-methyl-3-hydroxy-hexa-decanoyl-ACP in the cytosol. 14-methyl-3-oxo-hexa-decanoyl-ACP:NADP+ oxidoreductase (EC 1.1.1.0), no gene assigned.
- 14-methyl-3-hydroxy-hexa-decanoyl-ACP => H2O + 14-methyl-trans-hexa-dec-2-enoyl-ACP in the cytosol. 14-methyl-3-hydroxy-hexa-decanoyl-ACP hydro-lyase (EC 4.2.1.0), no gene assigned.
- NADH + H+ + 14-methyl-trans-hexa-dec-2-enoyl-ACP => NAD + 14-methyl-hexa-decanoyl-ACP in the cytosol. 14-methyl-trans-hexa-dec-2-enoyl-ACP:NAD+ oxidoreductase (A-specific) (EC 1.3.1.0), no gene assigned.
- CoA + 2 H+ + 14-methyl-hexa-decanoyl-ACP => fa12coa + ACP in the cytosol. 14-methyl-hexa-decanoyl-ACP:[acyl-carrier-protein] transferase (EC 2.3.1.0), no gene assigned.
- Malonyl-acyl-carrierprotein- + 6-methyl-octanoyl-ACP => CO2 + ACP + 8-methyl-3-oxo-decanoyl-ACP in the cytosol. 6-methyl-octanoyl-ACP:malonyl-[acyl-carrier-protein] C-acyltransferase (decarboxylating) (EC 2.3.1.0), no gene assigned.
- NADPH + H+ + 8-methyl-3-oxo-decanoyl-ACP => NADP + 8-methyl-3-hydroxy-decanoyl-ACP in the cytosol. 8-methyl-3-oxo-decanoyl-ACP:NADP+ oxidoreductase (EC 1.1.1.0), no gene assigned.
- 8-methyl-3-hydroxy-decanoyl-ACP => H2O + 8-methyl-trans-dec-2-enoyl-ACP in the cytosol. 8-methyl-3-hydroxy-decanoyl-ACP hydro-lyase (EC 4.2.1.0), no gene assigned.
- NADH + H+ + 8-methyl-trans-dec-2-enoyl-ACP => NAD + 8-methyl-decanoyl-ACP in the cytosol. 8-methyl-trans-dec-2-enoyl-ACP:NAD+ oxidoreductase (A-specific) (EC 1.3.1.0), no gene assigned.
- Malonyl-acyl-carrierprotein- + 8-methyl-decanoyl-ACP => CO2 + ACP + 10-methyl-3-oxo-dodecanoyl-ACP in the cytosol. 8-methyl-decanoyl-ACP:malonyl-[acyl-carrier-protein] C-acyltransferase (decarboxylating) (EC 2.3.1.0), no gene assigned.
- NADPH + H+ + 10-methyl-3-oxo-dodecanoyl-ACP => NADP + 10-methyl-3-hydroxy-dodecanoyl-ACP in the cytosol. 10-methyl-3-oxo-dodecanoyl-ACP:NADP+ oxidoreductase (EC 1.1.1.0), no gene assigned.
- 10-methyl-3-hydroxy-dodecanoyl-ACP => H2O + 10-methyl-trans-dodec-2-enoyl-ACP in the cytosol. 10-methyl-3-hydroxy-dodecanoyl-ACP hydro-lyase (EC 4.2.1.0), no gene assigned.
- NADH + H+ + 10-methyl-trans-dodec-2-enoyl-ACP => NAD + 10-methyl-dodecanoyl-ACP in the cytosol. 10-methyl-trans-dodec-2-enoyl-ACP:NAD+ oxidoreductase (A-specific) (EC 1.3.1.0), no gene assigned.
- Malonyl-acyl-carrierprotein- + 4-methyl-hexanoyl-ACP => CO2 + ACP + 6-methyl-3-oxo-octanoyl-ACP in the cytosol. 4-methyl-hexanoyl-ACP:malonyl-[acyl-carrier-protein] C-acyltransferase (decarboxylating) (EC 2.3.1.0), no gene assigned.
- NADPH + H+ + 6-methyl-3-oxo-octanoyl-ACP => NADP + 6-methyl-3-hydroxy-octanoyl-ACP in the cytosol. 6-methyl-3-oxo-octanoyl-ACP:NADP+ oxidoreductase (EC 1.1.1.0), no gene assigned.
- 6-methyl-3-hydroxy-octanoyl-ACP => H2O + 6-methyl-trans-oct-2-enoyl-ACP in the cytosol. 6-methyl-3-hydroxy-octanoyl-ACP hydro-lyase (EC 4.2.1.0), no gene assigned.
- NADPH + H+ + 6-methyl-trans-oct-2-enoyl-ACP => NADP + 6-methyl-octanoyl-ACP in the cytosol. 6-methyl-trans-oct-2-enoyl-ACP:NADP+ oxidoreductase (A-specific) (EC 1.3.1.0), no gene assigned.
- NADPH + H+ + 4-methyl-3-oxo-hexanoyl-ACP => NADP + 4-methyl-3-hydroxy-hexanoyl-ACP in the cytosol. 4-methyl-3-oxo-hexanoyl-ACP:NADP+ oxidoreductase (EC 1.1.1.0), no gene assigned.
- 4-methyl-3-hydroxy-hexanoyl-ACP => H2O + 4-methyl-trans-hex-2-enoyl-ACP in the cytosol. 4-methyl-3-hydroxy-hexanoyl-ACP hydro-lyase (EC 4.2.1.0), no gene assigned.
- NADPH + H+ + 4-methyl-trans-hex-2-enoyl-ACP => NADP + 4-methyl-hexanoyl-ACP in the cytosol. 4-methyl-trans-hex-2-enoyl-ACP:NADP+ oxidoreductase (A-specific) (EC 1.3.1.0), no gene assigned.